A KEGG organism pathway
Organism: Streptomyces sp. VN1 (Prokaryotes > Bacteria > Actinomycetota > Streptomyces)
Projected from a reference pathway through KEGG orthologs, so not all of it need apply to this organism.
Only part of this genome's gene assignments is listed here.

[Reactions]
Long-chain trans-2-enoyl-[acyl-carrier protein] => Long-chain acyl-[acyl-carrier protein]. Long-chain acyl-[acyl-carrier protein] + NAD+ <=> Long-chain trans-2-enoyl-[acyl-carrier protein] + NADH + H+ (R13261, EC 1.3.1.118). Catalysed by meromycolic acid enoyl-[acyl-carrier protein] reductase: fabI (EZV63_07275).
Very-long-chain trans-2-enoyl-[acyl-carrier protein] => Very-long-chain acyl-[acyl-carrier protein]. Very-long-chain acyl-[acyl-carrier protein] + NAD+ <=> Very-long-chain trans-2-enoyl-[acyl-carrier protein] + NADH + H+ (R13265, EC 1.3.1.118). Catalysed by meromycolic acid enoyl-[acyl-carrier protein] reductase: fabI.
Ultra-long-chain mono-unsaturated trans-2-enoyl-[acyl-carrier protein] => Ultra-long-chain mono-unsaturated acyl-[acyl-carrier protein]. Ultra-long-chain mono-unsaturated acyl-[acyl-carrier protein] + NAD+ <=> Ultra-long-chain mono-unsaturated trans-2-enoyl-[acyl-carrier protein] + NADH + H+ (R13269, EC 1.3.1.118). Catalysed by meromycolic acid enoyl-[acyl-carrier protein] reductase: fabI.
Ultra-long-chain di-unsaturated trans-2-enoyl-[acyl-carrier protein] => Ultra-long-chain di-unsaturated acyl-[acyl-carrier protein]. Ultra-long-chain di-unsaturated acyl-[acyl-carrier protein] + NAD+ <=> Ultra-long-chain di-unsaturated trans-2-enoyl-[acyl-carrier protein] + NADH + H+ (R13273, EC 1.3.1.118). Catalysed by meromycolic acid enoyl-[acyl-carrier protein] reductase: fabI.
Apo-[acyl-carrier protein] => Acyl-carrier protein. CoA + Apo-[acyl-carrier protein] <=> Adenosine 3',5'-bisphosphate + Acyl-carrier protein (R01625, EC 2.7.8.7). Catalysed by holo-[acyl-carrier protein] synthase: EZV63_22045.

[Other genes on the map]
EZV63_26180: acyl-ACP desaturase [K03921; EC 1.14.19.2, 1.14.19.11, 1.14.19.26]

The pathway described above: Mycolic acid biosynthesis - Streptomyces sp. VN1
KEGG pathway strv00074
Class: Metabolism > Lipid metabolism
